EMBL GEMs Brevibacterium casei S18: Folate Metabolism
Organism: Brevibacterium casei S18
14 reactions and 15 genes.
The model file names no subsystems; reactions are grouped by the subsystem or pathway that their identifiers have in BiGG, VMH, KEGG or MetaCyc, so a group may be only a fragment of its pathway.

- Glycolaldehyde + H2O + NAD+ => Glycolate + 2 H+ + NADH in the cytosol. Glycolaldehyde dehydrogenase (EC 1.2.1.21), encoded by WP_009380158.1.
- ATP + 2 Amino 4 hydroxy 6 hydroxymethyl 7 8 dihydropteridine => AMP + H+ + 2 Amino 4 hydroxy 6 hydroxymethyl 7 8 dihydropteridine diphosphate in the cytosol. 2-amino-4-hydroxy-6-hydroxymethyldihydropteridine diphosphokinase, encoded by WP_009380684.1.
- 4-Aminobenzoate + 2 Amino 4 hydroxy 6 hydroxymethyl 7 8 dihydropteridine diphosphate => Dihydropteroate + Diphosphate in the cytosol. Dihydropteroate synthase (EC 2.5.1.15), encoded by WP_040342496.1 or WP_051995489.1.
- 5-Formyltetrahydrofolate + H+ => H2O + 5,10-Methenyltetrahydrofolate in the cytosol. Aminomethyltransferase (EC 2.1.2.10), encoded by WP_009376408.1 or WP_009377407.1.
- H2O + 5,10-Methenyltetrahydrofolate <=> 10-Formyltetrahydrofolate + H+ in the cytosol. Methenyltetrahydrofolate cyclohydrolase (EC 3.5.4.9), encoded by WP_009376290.1 or WP_009379273.1.
- 10-Formyltetrahydrofolate + H2O => Formate + H+ + 5,6,7,8-Tetrahydrofolate in the cytosol. Formyltetrahydrofolate deformylase (EC 3.5.1.10), encoded by purU [WP_009379701_1] or WP_040342043.1.
- ATP + Formate + 5,6,7,8-Tetrahydrofolate => 10-Formyltetrahydrofolate + ADP + Phosphate in the cytosol. Formate-tetrahydrofolate ligase (EC 6.3.4.3), encoded by WP_009376290.1.
- Glycine + NAD+ + 5,6,7,8-Tetrahydrofolate => CO2 + 5,10-Methylenetetrahydrofolate + NADH + Ammonium in the cytosol. Glycine Cleavage System (EC 2.1.2.10), encoded by gcvH [WP_009377400_1].
- 5,10-Methylenetetrahydrofolate + NADP+ <=> 5,10-Methenyltetrahydrofolate + NADPH in the cytosol. Methylenetetrahydrofolate dehydrogenase (NADP) (EC 1.5.1.5), encoded by WP_009379273.1.
- H2O + 5,10-Methenyltetrahydrofolate => 5-Formyltetrahydrofolate + H+ in the cytosol. Tetrahydrofolate aminomethyltransferase (EC 2.1.2.10), encoded by WP_081591018.1.
- 5,10-Methylenetetrahydrofolate + NAD+ => 5,10-Methenyltetrahydrofolate + NADH in the cytosol. Methylenetetrahydrofolate dehydrogenase  NAD (EC 1.5.1.15), encoded by WP_009379273.1.
- 2 H+ + 5,10-Methylenetetrahydrofolate + NADH => 5-Methyltetrahydrofolate + NAD+ in the cytosol. 5,10-methylenetetrahydrofolate reductase (NADH) (EC 1.5.1.20), encoded by WP_009379067.1.
- H+ + 5,10-Methylenetetrahydrofolate + NADH => 5-Methyltetrahydrofolate + NAD+ in the cytosol. 5,10-methylenetetrahydrofolate reductase (NADH) (EC 1.5.1.20), encoded by WP_009379067.1.
- 2 H+ + 5,10-Methylenetetrahydrofolate + NADPH => 5-Methyltetrahydrofolate + NADP+ in the cytosol. 5 10 methylenetetrahydrofolatereductase  NADPH (EC 1.5.1.20), encoded by I6G93_RS08550 [WP_009376063_1] or WP_009377498.1 or WP_009379067.1.

Genes: WP_040342496.1, WP_051995489.1, WP_009376408.1, WP_009377407.1, purU, WP_040342043.1, WP_009376290.1, WP_009380158.1, gcvH, WP_009380684.1, WP_009379273.1, WP_009379067.1, I6G93_RS08550, WP_009377498.1, WP_081591018.1